L_acidophilus_La_14 (BioSystemsUM/lab_models): Exchange and demand reactions
Organism: an organism or community that the file does not name
107 reactions.

Boundary reactions, extracellular, both ways: AMP; L-Lysine; Hexadecanoate (n-C16:0); L-Leucine; L-Methionine; Uracil; Riboflavin; Tetradecanoic acid; L-Histidine; L-Serine; Guanine; Sodium; Phosphate; L-Proline; L-Phenylalanine; Spermidine; Alpha D-glucose; L-Isoleucine; H2O; Acetate; CMP; Folate; Octadecenoate (n-C18:1); Pyridoxal; Glycine; Hexadecenoic acid; L-Tryptophan; (R)-Pantothenate; L-Alanine; H+; L-Tyrosine; L-Cysteine; Octadecanoate (n-C18:0); Thymine; Nicotinamide; L-Valine; L-Arginine; L-Aspartate; Deoxyguanosine; L-Glutamate; L-Threonine.
Boundary reactions, extracellular, leaves the system: L-Malate; Oxalate; Thiosulfate; Urea; Lactose; Stachyose; Deoxyadenosine; Citrate; L-Asparagine; Glycolate; Formate; Salicin; Putrescine; Cellobiose; Carbon monoxide; Pyridoxine; Pyridoxamine; Melibiose; Maltose; 3 AMP; Propanoate; Adenosine; 4-Aminobutanoate; Trehalose; Arbutin; 2-(Hydroxymethyl)phenol; Raffinose; Beta-D-Glucose; 3 UMP; 2 Hydroxybutyrate; CO2; Ethanol; Deoxyuridine; O2; Sucrose; Methanethiol; D-Mannose; Sulfur dioxide; Thiamin; Beta D-Galactose; (2R,4S)-2-methyl-2,3,3,4-tetrahydroxytetrahydrofuran; Succinate; Hydroquinone; Hypoxanthine; Isomaltose; Adenine; Guanosine; Cytidine; D-Alanine; 3 CMP; Acetaldehyde; Guanosine 3 phosphate; D-Lactate; L-Lactate; Deoxycytidine; Hydrogen sulfide; Uridine; Ammonium; N-Acetyl-D-glucosamine; D-Ribose; N-Acetylmuramate; Beta-D-fructose; L-Glutamine; Alpha D galactose; Bicarbonate.
Boundary reactions, cytoplasm, leaves the system: e-Biomass.